One subsystem of Microcystis_aeruginosa_PCC_9808_net_KBase_model (jackmeersman/ComputationalBiologyResearch), a genome-scale metabolic model of Microcystis aeruginosa PCC 9808: 6 reactions and 12 genes.
The model file names no subsystems; reactions are grouped by the subsystem or pathway that their identifiers have in BiGG, VMH, KEGG or MetaCyc, so a group may be only a fragment of its pathway.

- Glucose-1-phosphate + TTP <=> PPi + dTDPglucose in the cytosol_0. dTTP:alpha-D-glucose-1-phosphate thymidylyltransferase (EC 2.7.7.24), encoded by kb|g.24955.CDS.4114.
- dTDPglucose => H2O + dTDP-4-oxo-6-deoxy-D-glucose in the cytosol_0. dTDPglucose 4,6-hydro-lyase (EC 4.2.1.46), encoded by kb|g.24955.CDS.439 or kb|g.24955.CDS.3596 or kb|g.24955.CDS.3400 or kb|g.24955.CDS.4509 or kb|g.24955.CDS.4490.
- dTDP-4-oxo-6-deoxy-D-glucose <=> dTDP-4-oxo-L-rhamnose in the cytosol_0. dTDP-4-dehydro-6-deoxy-D-glucose 3,5-epimerase (EC 5.1.3.13), encoded by kb|g.24955.CDS.4857.
- NADP + dTDP-rhamnose <=> NADPH + H+ + dTDP-4-oxo-L-rhamnose in the cytosol_0. dTDP-6-deoxy-L-mannose:NADP+ 4-oxidoreductase (EC 1.1.1.133), encoded by ((kb|g.24955.CDS.4242 or kb|g.24955.CDS.644)) or ((kb|g.24955.CDS.644 or kb|g.24955.CDS.4242)).
- H2O + Inositol 3-phosphate => Phosphate + L-Inositol in the cytosol_0. 1D myo Inositol 3 phosphate phosphohydrolase (EC 3.1.3.25), encoded by kb|g.24955.CDS.3975.
- ATP + D-Glucose <=> ADP + H+ + D-glucose-6-phosphate in the cytosol_0. ATP:D-glucose 6-phosphotransferase (EC 2.7.1.1, 2.7.1.2), encoded by kb|g.24955.CDS.2363 or kb|g.24955.CDS.2386.

Genes: kb|g.24955.CDS.4857, kb|g.24955.CDS.439, kb|g.24955.CDS.3596, kb|g.24955.CDS.3400, kb|g.24955.CDS.4509, kb|g.24955.CDS.4490, kb|g.24955.CDS.4114, kb|g.24955.CDS.3975, kb|g.24955.CDS.2363, kb|g.24955.CDS.2386, kb|g.24955.CDS.4242, kb|g.24955.CDS.644

Subsystem: Streptomycin biosynthesis